Cyanoamino acid metabolism in Clostridioides difficile R20291
Subsystem of Clostridium_difficile_R20291_SEED_model (csbl/Jenior_CdifficileGENRE_2021), a genome-scale metabolic model of Clostridioides difficile R20291. It holds 3 reactions and 6 genes.
The model file names no subsystems; reactions are grouped by the subsystem or pathway that their identifiers have in BiGG, VMH, KEGG or MetaCyc, so a group may be only a fragment of its pathway.

- L-Glutamate + L-3-Cyanoalanine ⇌ H2O + gamma-Glutamyl-beta-cyanoalanine in the cytosol_0. (5-Glutamyl)-peptide:amino-acid 5-glutamyltransferase (EC 2.3.2.2), encoded by 645463.3.peg.1464.
- Formamide ⇌ H2O + HCN in the cytosol_0. formamide hydro lyase cyanide forming (EC 2.7.1.59, 4.2.1.66, 5.1.3.8), encoded by 645463.3.peg.2931 or 645463.3.peg.2932 or 645463.3.peg.3004 or 645463.3.peg.3003.
- (Z)-Phenylacetaldehyde oxime ⇌ H2O + Benzyl cyanide in the cytosol_0. (Z)-phenylacetaldehyde-oxime hydro-lyase (EC 4.99.1.7), encoded by 645463.3.peg.3502.

Genes: 645463.3.peg.1464, 645463.3.peg.2931, 645463.3.peg.2932, 645463.3.peg.3004, 645463.3.peg.3003, 645463.3.peg.3502